2015_09_11_model (marichards/methanococcus): Arginine Biosynthesis
Organism: an organism or community that the file does not name
9 reactions and 8 genes.

1. N2-Acetyl-L-ornithine:2-oxoglutarate aminotransferase, EC 2.6.1.11
   2-Oxoglutarate + N-Acetylornithine ⇌ L-Glutamate + 2-Acetamido-5-oxopentanoate  (cytosol)
   Genes: mmp1101

2. Acetyl-CoA:L-glutamate N-acetyltransferase, EC 2.3.1.1
   Acetyl-CoA + L-Glutamate → H + CoA + N-Acetyl-L-glutamate  (cytosol)
   Genes: mmp0897

3. N2-Acetyl-L-ornithine:L-glutamate N-acetyltransferase, EC 2.3.1.35
   L-Glutamate + N-Acetylornithine ⇌ N-Acetyl-L-glutamate + Ornithine  (cytosol)
   Genes: mmp0897

4. ATP:N-acetyl-L-glutamate 5-phosphotransferase, EC 2.7.2.8
   H + ATP + N-Acetyl-L-glutamate ⇌ ADP + n-acetylglutamyl-phosphate  (cytosol)
   Genes: mmp0063

5. N-Acetyl-L-glutamate-5-semialdehyde:NADP+ 5-oxidoreductase, EC 1.2.1.38
   NADPH + n-acetylglutamyl-phosphate → NADP + Phosphate + 2-Acetamido-5-oxopentanoate  (cytosol)
   Genes: mmp0116

6. Carbamoyl-phosphate:L-ornithine carbamoyltransferase, EC 2.1.3.3
   Carbamoylphosphate + Ornithine → 2 H + Phosphate + Citrulline  (cytosol)
   Genes: mmp0553

7. L-Citrulline:L-aspartate ligase (AMP-forming), EC 6.3.4.5
   ATP + L-Aspartate + Citrulline ⇌ L-Argininosuccinate + PPi + AMP  (cytosol)
   Genes: mmp0073

8. N-(L-Argininosuccinate) arginie-lyase, EC 4.3.2.1
   L-Argininosuccinate ⇌ Fumarate + L-Arginine  (cytosol)
   Genes: mmp0013

9. N2-Acetyl-L-ornithine amidohydrolase, EC 3.5.1.14, 3.5.1.16
   H2O + N-Acetylornithine ⇌ Acetate + Ornithine  (cytosol)
   Genes: mmp1398